A KEGG organism pathway
Organism: Lysinibacillus varians (Prokaryotes > Bacteria > Bacilli > Lysinibacillus) (part 1 of 2)
Genes are placed on KEGG's reference pathway by orthology. The organism may not use every step.

Reaction sequence 1:
Step 1: Cob(II)yrinate a,c diamide => Adenosyl cobyrinate a,c diamide. 2 ATP + 2 Cob(II)yrinate a,c diamide + [Reduced NADPH---hemoprotein reductase] <=> 2 Triphosphate + 2 Adenosyl cobyrinate a,c diamide + [Oxidized NADPH---hemoprotein reductase] (R12184, EC 2.5.1.17). Catalysed by cob(I)alamin adenosyltransferase: T479_02630, T479_21910; cob(I)alamin adenosyltransferase: T479_13845.
Step 2: Adenosyl cobyrinate a,c diamide => Adenosyl cobyrinate hexaamide. Adenosyl cobyrinate a,c diamide + 4 L-Glutamine + 4 ATP + 4 H2O <=> Adenosyl cobyrinate hexaamide + 4 L-Glutamate + 4 Orthophosphate + 4 ADP (R05225, EC 6.3.5.10). Catalysed by adenosylcobyric acid synthase: T479_13840.
Step 3: Adenosyl cobyrinate hexaamide => Adenosyl cobinamide. ATP + Adenosyl cobyrinate hexaamide + (R)-1-Aminopropan-2-ol <=> ADP + Orthophosphate + Adenosyl cobinamide (R07302, EC 6.3.1.10). Catalysed by adenosylcobinamide-phosphate synthase: T479_13110.
Step 4: Adenosyl cobinamide => Adenosyl cobinamide phosphate. Adenosyl cobinamide + ATP <=> Adenosyl cobinamide phosphate + ADP (R05221, EC 2.7.1.156). Catalysed by adenosylcobinamide kinase / adenosylcobinamide-phosphate guanylyltransferase: T479_13080, T479_13095. Alternatively: Adenosyl cobinamide + GTP <=> Adenosyl cobinamide phosphate + GDP (R06558, EC 2.7.1.156). Catalysed by adenosylcobinamide kinase / adenosylcobinamide-phosphate guanylyltransferase: T479_13080, T479_13095.
- Alternative to steps 3-4: Adenosyl cobyrinate hexaamide => Adenosyl cobinamide phosphate. Adenosyl cobyrinate hexaamide + D-1-Aminopropan-2-ol O-phosphate + ATP <=> Adenosyl cobinamide phosphate + ADP + Orthophosphate (R06529, EC 6.3.1.10). Catalysed by adenosylcobinamide-phosphate synthase: T479_13110.
Step 5: Adenosyl cobinamide phosphate => Adenosine-GDP-cobinamide. Adenosyl cobinamide phosphate + GTP <=> Adenosine-GDP-cobinamide + Diphosphate (R05222, EC 2.7.7.62). Catalysed by adenosylcobinamide kinase / adenosylcobinamide-phosphate guanylyltransferase: T479_13080, T479_13095.
Step 6: New starting compound: Dimethylbenzimidazole => N1-(5-Phospho-alpha-D-ribosyl)-5,6-dimethylbenzimidazole. Nicotinate D-ribonucleotide + Dimethylbenzimidazole <=> Nicotinate + N1-(5-Phospho-alpha-D-ribosyl)-5,6-dimethylbenzimidazole + H+ (R04148, EC 2.4.2.21). Catalysed by nicotinate-nucleotide--dimethylbenzimidazole phosphoribosyltransferase: T479_05610.
Step 7: N1-(5-Phospho-alpha-D-ribosyl)-5,6-dimethylbenzimidazole => alpha-Ribazole. N1-(5-Phospho-alpha-D-ribosyl)-5,6-dimethylbenzimidazole + H2O <=> alpha-Ribazole + Orthophosphate (R04594, EC 3.1.3.73). Catalysed by alpha-ribazole phosphatase: T479_13085.
Step 8: Adenosine-GDP-cobinamide + alpha-Ribazole => Cobamide coenzyme. Cobamide coenzyme + GMP <=> Adenosine-GDP-cobinamide + alpha-Ribazole (R05223, EC 2.7.8.26). Catalysed by adenosylcobinamide-GDP ribazoletransferase: T479_13090.

Reaction sequence 2:
Step 1: GTP => 2,5-Diamino-6-(5-phospho-D-ribosylamino)pyrimidin-4(3H)-one. GTP + 4 H2O <=> Formate + 2,5-Diamino-6-(5-phospho-D-ribosylamino)pyrimidin-4(3H)-one + 2 Orthophosphate (R00425, EC 3.5.4.25). Catalysed by GTP cyclohydrolase II: T479_06550; 3,4-dihydroxy 2-butanone 4-phosphate synthase / GTP cyclohydrolase II: T479_07975.
Step 2: 2,5-Diamino-6-(5-phospho-D-ribosylamino)pyrimidin-4(3H)-one => 5-Amino-6-(5'-phosphoribosylamino)uracil. 2,5-Diamino-6-(5-phospho-D-ribosylamino)pyrimidin-4(3H)-one + H2O <=> 5-Amino-6-(5'-phosphoribosylamino)uracil + Ammonia (R03459, EC 3.5.4.26). Catalysed by diaminohydroxyphosphoribosylaminopyrimidine deaminase / 5-amino-6-(5-phosphoribosylamino)uracil reductase: T479_06555.
Step 3: 5-Amino-6-(5'-phosphoribosylamino)uracil => 5-Amino-6-(5'-phospho-D-ribitylamino)uracil. 5-Amino-6-(5'-phospho-D-ribitylamino)uracil + NADP+ <=> 5-Amino-6-(5'-phosphoribosylamino)uracil + NADPH + H+ (R03458, EC 1.1.1.193). Catalysed by diaminohydroxyphosphoribosylaminopyrimidine deaminase / 5-amino-6-(5-phosphoribosylamino)uracil reductase: T479_06555.
Step 4: 5-Amino-6-(5'-phospho-D-ribitylamino)uracil => 5-Amino-6-(1-D-ribitylamino)uracil. 5-Amino-6-(5'-phospho-D-ribitylamino)uracil + H2O <=> 5-Amino-6-(1-D-ribitylamino)uracil + Orthophosphate (R07280, EC 3.1.3.104). Catalysed by 5-amino-6-(5-phospho-D-ribitylamino)uracil phosphatase: T479_03480.
Step 5: New starting compound: D-Ribulose 5-phosphate => L-3,4-Dihydroxybutan-2-one 4-phosphate. D-Ribulose 5-phosphate <=> L-3,4-Dihydroxybutan-2-one 4-phosphate + Formate (R07281, EC 4.1.99.12). Catalysed by 3,4-dihydroxy 2-butanone 4-phosphate synthase / GTP cyclohydrolase II: T479_07975.
Step 6: 5-Amino-6-(1-D-ribitylamino)uracil + L-3,4-Dihydroxybutan-2-one 4-phosphate => 6,7-Dimethyl-8-(D-ribityl)lumazine. 5-Amino-6-(1-D-ribitylamino)uracil + L-3,4-Dihydroxybutan-2-one 4-phosphate <=> 6,7-Dimethyl-8-(D-ribityl)lumazine + 2 H2O + Orthophosphate (R04457, EC 2.5.1.78). Catalysed by 6,7-dimethyl-8-ribityllumazine synthase: ribH (T479_07980).
Step 7: 6,7-Dimethyl-8-(D-ribityl)lumazine => Riboflavin. 2 6,7-Dimethyl-8-(D-ribityl)lumazine <=> Riboflavin + 5-Amino-6-(1-D-ribitylamino)uracil (R00066, EC 2.5.1.9). Catalysed by riboflavin synthase: T479_07970.
Step 8: Riboflavin => FMN. ATP + Riboflavin <=> ADP + FMN (R00549, EC 2.7.1.26). Catalysed by riboflavin kinase / FMN adenylyltransferase: T479_05290.
Step 9: FMN => FAD. ATP + FMN <=> Diphosphate + FAD (R00161, EC 2.7.7.2). Catalysed by riboflavin kinase / FMN adenylyltransferase: T479_05290.

Reaction sequence 3:
Step 1: L-Glutamyl-tRNA(Glu) => (S)-4-Amino-5-oxopentanoate. L-Glutamyl-tRNA(Glu) + NADPH + H+ <=> (S)-4-Amino-5-oxopentanoate + tRNA(Glu) + NADP+ (R04109, EC 1.2.1.70). Catalysed by glutamyl-tRNA reductase: T479_16530.
Step 2: (S)-4-Amino-5-oxopentanoate => 5-Aminolevulinate. 5-Aminolevulinate <=> (S)-4-Amino-5-oxopentanoate (R02272, EC 5.4.3.8). Catalysed by glutamate-1-semialdehyde 2,1-aminomutase: T479_05870, T479_10900, T479_16505, T479_20290.
Step 3: 5-Aminolevulinate => Porphobilinogen. 2 5-Aminolevulinate <=> Porphobilinogen + 2 H2O (R00036, EC 4.2.1.24). Catalysed by porphobilinogen synthase: T479_16510.
Step 4: Porphobilinogen => Hydroxymethylbilane. 4 Porphobilinogen + H2O <=> Hydroxymethylbilane + 4 Ammonia (R00084, EC 2.5.1.61). Catalysed by hydroxymethylbilane synthase: T479_16520.
Step 5: Hydroxymethylbilane => Uroporphyrinogen III. Hydroxymethylbilane <=> Uroporphyrinogen III + H2O (R03165, EC 4.2.1.75). Catalysed by uroporphyrinogen-III synthase: T479_16515.
Step 6: Uroporphyrinogen III => Coproporphyrinogen III. Uroporphyrinogen III <=> Coproporphyrinogen III + 4 CO2 (R03197, EC 4.1.1.37). Catalysed by uroporphyrinogen decarboxylase: hemE (T479_19525).
Step 7: Coproporphyrinogen III => Coproporphyrin III. Coproporphyrinogen III + 3 Oxygen <=> Coproporphyrin III + 3 Hydrogen peroxide (R04178, EC 1.3.3.15). Catalysed by protoporphyrinogen/coproporphyrinogen III oxidase: T479_19515, T479_21100.
Step 8: Coproporphyrin III => Fe-coproporphyrin III. Fe-coproporphyrin III + 2 H+ <=> Coproporphyrin III + Fe2+ (R11329, EC 4.99.1.9). Catalysed by protoporphyrin/coproporphyrin ferrochelatase: T479_06895, T479_19520.
Step 9: Fe-coproporphyrin III => Heme. Fe-coproporphyrin III + 2 Hydrogen peroxide <=> Heme + 2 CO2 + 4 H2O (R11522, EC 1.3.98.5). Catalysed by hydrogen peroxide-dependent heme synthase: T479_02470.

Reaction sequence 4:
Step 1: L-Glutamyl-tRNA(Glu) => (S)-4-Amino-5-oxopentanoate. Reaction R04109 (T479_16530), as in step 1 of reaction sequence 3.
Step 2: (S)-4-Amino-5-oxopentanoate => 5-Aminolevulinate. Reaction R02272 (T479_05870, T479_10900, T479_16505, T479_20290), as in step 2 of reaction sequence 3.
Step 3: 5-Aminolevulinate => Porphobilinogen. Reaction R00036 (T479_16510), as in step 3 of reaction sequence 3.
Step 4: Porphobilinogen => Hydroxymethylbilane. Reaction R00084 (T479_16520), as in step 4 of reaction sequence 3.
Step 5: Hydroxymethylbilane => Uroporphyrinogen III. Reaction R03165 (T479_16515), as in step 5 of reaction sequence 3.
Step 6: Uroporphyrinogen III => Precorrin 2. 2 S-Adenosyl-L-methionine + Uroporphyrinogen III <=> 2 S-Adenosyl-L-homocysteine + Precorrin 2 (R03194, EC 2.1.1.107). Catalysed by uroporphyrin-III C-methyltransferase: T479_13855, T479_18535.
Step 7: Precorrin 2 => Sirohydrochlorin. Precorrin 2 + NAD+ <=> Sirohydrochlorin + NADH + H+ (R03947, EC 1.3.1.76). Catalysed by precorrin-2 dehydrogenase: T479_13860.
Step 8: Sirohydrochlorin => Siroheme. Siroheme + 2 H+ <=> Fe2+ + Sirohydrochlorin (R02864, EC 4.99.1.4). Catalysed by sirohydrochlorin ferrochelatase: T479_18530.

Reaction sequence 5:
Step 1: UMP <=> UDP. ATP + UMP <=> ADP + UDP (R00158, EC 2.7.4.22). Catalysed by uridylate kinase: pyrH (T479_05200).
Step 2: UDP <=> UTP. ATP + UDP <=> ADP + UTP (R00156, EC 2.7.4.6). Catalysed by nucleoside-diphosphate kinase: T479_07460.
Step 3: UTP => CTP. ATP + UTP + Ammonia <=> ADP + Orthophosphate + CTP (R00571, EC 6.3.4.2). Catalysed by CTP synthase: pyrG (T479_02685). Alternatively: ATP + UTP + L-Glutamine + H2O <=> ADP + Orthophosphate + CTP + L-Glutamate (R00573, EC 6.3.4.2). Catalysed by CTP synthase: pyrG.
Step 4: CTP <=> CDP. ATP + CDP <=> ADP + CTP (R00570, EC 2.7.4.6). Catalysed by nucleoside-diphosphate kinase: T479_07460.

Reaction sequence 6:
Step 1: L-Aspartate => Iminoaspartate. L-Aspartate + Oxygen <=> Iminoaspartate + Hydrogen peroxide (R00481, EC 1.4.3.16). Catalysed by L-aspartate oxidase: T479_18215.
Step 2: Iminoaspartate => Quinolinate. Quinolinate + 2 H2O + Orthophosphate <=> Iminoaspartate + Glycerone phosphate (R04292, EC 2.5.1.72). Catalysed by quinolinate synthase: T479_18225.
Step 3: Quinolinate => Nicotinate D-ribonucleotide. Nicotinate D-ribonucleotide + Diphosphate + CO2 <=> Quinolinate + 5-Phospho-alpha-D-ribose 1-diphosphate (R03348, EC 2.4.2.19). Catalysed by nicotinate-nucleotide pyrophosphorylase (carboxylating): T479_18220.
Step 4: Nicotinate D-ribonucleotide => Deamino-NAD+. ATP + Nicotinate D-ribonucleotide <=> Diphosphate + Deamino-NAD+ (R03005, EC 2.7.7.18). Catalysed by nicotinate-nucleotide adenylyltransferase: T479_15580.
Step 5: Deamino-NAD+ => NAD+. ATP + Deamino-NAD+ + Ammonia <=> AMP + Diphosphate + NAD+ (R00189, EC 6.3.1.5). Catalysed by NAD+ synthase: nadE (T479_21025).

Reaction sequence 7:
Step 1: L-Valine <=> 3-Methyl-2-oxobutanoic acid. L-Valine + 2-Oxoglutarate <=> 3-Methyl-2-oxobutanoic acid + L-Glutamate (R01214, EC 2.6.1.42). Catalysed by branched-chain amino acid aminotransferase: T479_06420.
Step 2: 3-Methyl-2-oxobutanoic acid => 2-Dehydropantoate. 5,10-Methylenetetrahydrofolate + 3-Methyl-2-oxobutanoic acid + H2O <=> Tetrahydrofolate + 2-Dehydropantoate (R01226, EC 2.1.2.11). Catalysed by 3-methyl-2-oxobutanoate hydroxymethyltransferase: panB (T479_07625).
Step 3: 2-Dehydropantoate => (R)-Pantoate. (R)-Pantoate + NADP+ <=> 2-Dehydropantoate + NADPH + H+ (R02472, EC 1.1.1.169). Catalysed by 2-dehydropantoate 2-reductase: T479_04440.
Step 4: New starting compound: L-Aspartate => beta-Alanine. L-Aspartate <=> beta-Alanine + CO2 (R00489, EC 4.1.1.11). Catalysed by aspartate 1-decarboxylase: T479_07635.
Step 5: (R)-Pantoate + beta-Alanine => Pantothenate. ATP + (R)-Pantoate + beta-Alanine <=> AMP + Diphosphate + Pantothenate (R02473, EC 6.3.2.1). Catalysed by pantoate--beta-alanine ligase: T479_07630.

Reaction sequence 8:
Step 1: Pantothenate => D-4'-Phosphopantothenate. ATP + Pantothenate <=> ADP + D-4'-Phosphopantothenate (R03018, EC 2.7.1.33). Catalysed by type III pantothenate kinase: T479_00460; type II pantothenate kinase: T479_08475.
Step 2: D-4'-Phosphopantothenate => (R)-4'-Phosphopantothenoyl-L-cysteine. CTP + D-4'-Phosphopantothenate + L-Cysteine <=> CMP + Diphosphate + (R)-4'-Phosphopantothenoyl-L-cysteine (R04231, EC 6.3.2.5). Catalysed by phosphopantothenoylcysteine decarboxylase / phosphopantothenate---cysteine ligase: T479_04760.
Step 3: (R)-4'-Phosphopantothenoyl-L-cysteine => Pantetheine 4'-phosphate. (R)-4'-Phosphopantothenoyl-L-cysteine <=> Pantetheine 4'-phosphate + CO2 (R03269, EC 4.1.1.36). Catalysed by phosphopantothenoylcysteine decarboxylase / phosphopantothenate---cysteine ligase: T479_04760.
Step 4: Pantetheine 4'-phosphate => Dephospho-CoA. ATP + Pantetheine 4'-phosphate <=> Diphosphate + Dephospho-CoA (R03035, EC 2.7.7.3). Catalysed by pantetheine-phosphate adenylyltransferase: T479_04400.
Step 5: Dephospho-CoA => CoA. ATP + Dephospho-CoA <=> ADP + CoA (R00130, EC 2.7.1.24). Catalysed by dephospho-CoA kinase: T479_17455.

Reaction sequence 9:
Step 1: Pimeloyl-[acyl-carrier protein] => 8-Amino-7-oxononanoate. Pimeloyl-[acyl-carrier protein] + L-Alanine <=> 8-Amino-7-oxononanoate + Acyl-carrier protein + CO2 (R10124, EC 2.3.1.47). Catalysed by 8-amino-7-oxononanoate synthase: T479_02550.
Step 2: New starting compound: Pimeloyl-CoA => 8-Amino-7-oxononanoate. Pimeloyl-CoA + L-Alanine <=> 8-Amino-7-oxononanoate + CoA + CO2 (R03210, EC 2.3.1.47). Catalysed by 8-amino-7-oxononanoate synthase: T479_02550.
Step 3: 8-Amino-7-oxononanoate => 7,8-Diaminononanoate. S-Adenosyl-L-methionine + 8-Amino-7-oxononanoate <=> S-Adenosyl-4-methylthio-2-oxobutanoate + 7,8-Diaminononanoate (R03231, EC 2.6.1.62). Catalysed by adenosylmethionine---8-amino-7-oxononanoate aminotransferase: T479_14010.
Step 4: 7,8-Diaminononanoate => Dethiobiotin. ATP + 7,8-Diaminononanoate + CO2 <=> ADP + Orthophosphate + Dethiobiotin (R03182, EC 6.3.3.3). Catalysed by dethiobiotin synthetase: T479_14015.
Step 5: Dethiobiotin => Biotin. Dethiobiotin + Sulfur donor + 2 S-Adenosyl-L-methionine + 2 e- + 2 H+ <=> Biotin + 2 L-Methionine + 2 5'-Deoxyadenosine (R01078, EC 2.8.1.6). Catalysed by biotin synthase: T479_14000.

Reaction sequence 10:
Step 1: GTP => (8S)-3',8-Cyclo-7,8-dihydroguanosine 5'-triphosphate. GTP + S-Adenosyl-L-methionine + Reduced acceptor <=> (8S)-3',8-Cyclo-7,8-dihydroguanosine 5'-triphosphate + 5'-Deoxyadenosine + L-Methionine + Acceptor (R09394, EC 4.1.99.22). Catalysed by GTP 3',8-cyclase: T479_06965.
Step 2: (8S)-3',8-Cyclo-7,8-dihydroguanosine 5'-triphosphate => Precursor Z. (8S)-3',8-Cyclo-7,8-dihydroguanosine 5'-triphosphate + H2O <=> Precursor Z + Diphosphate (R11372, EC 4.6.1.17). Catalysed by cyclic pyranopterin monophosphate synthase: T479_06970.
Step 3: Precursor Z => Molybdopterin. Precursor Z + 2 Thiocarboxy-[sulfur-carrier protein] <=> Molybdopterin + 2 Sulfur-carrier protein (R09395, EC 2.8.1.12). Catalysed by molybdopterin synthase catalytic subunit: T479_07000.
Step 4: Molybdopterin => Adenylated molybdopterin. ATP + Molybdopterin <=> Diphosphate + Adenylated molybdopterin (R09726, EC 2.7.7.75). Catalysed by molybdopterin adenylyltransferase: T479_06980.
Step 5: Adenylated molybdopterin => Molybdoenzyme molybdenum cofactor. Adenylated molybdopterin + Molybdate <=> Molybdoenzyme molybdenum cofactor + AMP + H2O (R09735, EC 2.10.1.1). Catalysed by molybdopterin molybdotransferase: T479_06990.

Reaction sequence 11:
Step 1: IMP => N6-(1,2-Dicarboxyethyl)-AMP. GTP + IMP + L-Aspartate <=> GDP + Orthophosphate + N6-(1,2-Dicarboxyethyl)-AMP (R01135, EC 6.3.4.4). Catalysed by adenylosuccinate synthase: T479_23575.
Step 2: N6-(1,2-Dicarboxyethyl)-AMP => AMP. N6-(1,2-Dicarboxyethyl)-AMP <=> Fumarate + AMP (R01083, EC 4.3.2.2). Catalysed by adenylosuccinate lyase: T479_20925.
Step 3: AMP => ADP. ATP + AMP <=> 2 ADP (R00127, EC 2.7.4.3). Catalysed by adenylate kinase: T479_22820.
Step 4: ADP => ATP. ATP + NDP <=> ADP + Nucleoside triphosphate (R00331, EC 2.7.4.6). Catalysed by nucleoside-diphosphate kinase: T479_07460.

Reaction sequence 12:
Step 1: Tetrahydrofolate => 5,10-Methylenetetrahydrofolate. 5,10-Methylenetetrahydrofolate + Glycine + H2O <=> Tetrahydrofolate + L-Serine (R00945, EC 2.1.2.1). Catalysed by glycine hydroxymethyltransferase: T479_02780.
Step 2: 5,10-Methylenetetrahydrofolate <=> 5,10-Methenyltetrahydrofolate. 5,10-Methylenetetrahydrofolate + NADP+ <=> 5,10-Methenyltetrahydrofolate + NADPH (R01220, EC 1.5.1.5). Catalysed by methylenetetrahydrofolate dehydrogenase (NADP+) / methenyltetrahydrofolate cyclohydrolase: T479_14245.
Step 3: 5,10-Methenyltetrahydrofolate <=> 10-Formyltetrahydrofolate. 5,10-Methenyltetrahydrofolate + H2O <=> 10-Formyltetrahydrofolate + H+ (R01655, EC 3.5.4.9). Catalysed by methylenetetrahydrofolate dehydrogenase (NADP+) / methenyltetrahydrofolate cyclohydrolase: T479_14245.
Step 4: 10-Formyltetrahydrofolate => Tetrahydrofolate. Tetrahydrofolate + Formate + ATP <=> ADP + Orthophosphate + 10-Formyltetrahydrofolate (R00943, EC 6.3.4.3). Catalysed by formate--tetrahydrofolate ligase: T479_08790.

Reaction sequence 13:
Step 1: Octanoyl-[acp] => [Glycine cleavage system H]-N6-octanoyl-L-lysine. Octanoyl-[acp] + Glycine cleavage system H <=> [Glycine cleavage system H]-N6-octanoyl-L-lysine + Acyl-carrier protein (R12428, EC 2.3.1.181). Catalysed by lipoyl(octanoyl) transferase: T479_14400.
Step 2: [Glycine cleavage system H]-N6-octanoyl-L-lysine => Dihydrolipoylprotein. [Glycine cleavage system H]-N6-octanoyl-L-lysine + [Fe-S] cluster scaffold protein carrying a [4Fe-4S]2+ cluster + 2 S-Adenosyl-L-methionine + 2 Reduced [2Fe-2S] ferredoxin + 8 H+ <=> Dihydrolipoylprotein + [Fe-S] cluster scaffold protein + 2 Hydrogen sulfide + 4 Fe2+ + 2 L-Methionine + 2 5'-Deoxyadenosine + 2 Oxidized [2Fe-2S] ferredoxin (R12424, EC 2.8.1.8). Catalysed by lipoyl synthase: T479_18685.
Step 3: Dihydrolipoylprotein => Enzyme N6-(dihydrolipoyl)lysine. Dihydrolipoylprotein + Lipoyl-carrier protein E2 <=> Glycine cleavage system H + Enzyme N6-(dihydrolipoyl)lysine (R12432, EC 2.3.1.204). Catalysed by lipoyl-[GcvH]:protein N-lipoyltransferase: T479_02475.

Reaction sequence 14:
Step 1: Uroporphyrinogen III => Precorrin 2. Reaction R03194 (T479_13855, T479_18535), as in step 6 of reaction sequence 4.
Step 2: Precorrin 2 => Sirohydrochlorin. Reaction R03947 (T479_13860), as in step 7 of reaction sequence 4.
Step 3: Sirohydrochlorin => Cobalt-sirohydrochlorin. Sirohydrochlorin + Cobalt ion <=> Cobalt-sirohydrochlorin + 2 H+ (R05807, EC 4.99.1.3). Catalysed by sirohydrochlorin cobaltochelatase: T479_13905.
Step 4: Cobalt-sirohydrochlorin => Cobalt-factor III. Cobalt-sirohydrochlorin + S-Adenosyl-L-methionine <=> Cobalt-factor III + S-Adenosyl-L-homocysteine (R05808, EC 2.1.1.151). Catalysed by precorrin-2/cobalt-factor-2 C20-methyltransferase: T479_13880.
Step 5: Cobalt-factor III => Cobalt-precorrin 4. S-Adenosyl-L-methionine + Cobalt-factor III + Reduced acceptor <=> S-Adenosyl-L-homocysteine + Cobalt-precorrin 4 + Acceptor (R11580, EC 2.1.1.272). Catalysed by precorrin-3B C17-methyltransferase / cobalt-factor III methyltransferase: T479_11790; cobalt-factor III methyltransferase: T479_13910.
Step 6: Cobalt-precorrin 4 => Cobalt-precorrin 5A. Cobalt-precorrin 4 + S-Adenosyl-L-methionine <=> Cobalt-precorrin 5A + S-Adenosyl-L-homocysteine (R05810, EC 2.1.1.271). Catalysed by precorrin-4/cobalt-precorrin-4 C11-methyltransferase: cbiF (T479_13875).
Step 7: Cobalt-precorrin 5A => Cobalt-precorrin 5B. Cobalt-precorrin 5A + H2O <=> Cobalt-precorrin 5B + Acetaldehyde (R07772, EC 3.7.1.12). Catalysed by cobalt-precorrin 5A hydrolase: T479_13870.
Step 8: Cobalt-precorrin 5B => Cobalt-precorrin 6. Cobalt-precorrin 5B + S-Adenosyl-L-methionine <=> Cobalt-precorrin 6 + S-Adenosyl-L-homocysteine (R07773, EC 2.1.1.195). Catalysed by cobalt-precorrin-5B (C1)-methyltransferase: T479_13890.
Step 9: Cobalt-precorrin 6 => Cobalt-dihydro-precorrin 6. Cobalt-precorrin 6 + NADH + H+ <=> Cobalt-dihydro-precorrin 6 + NAD+ (R05812, EC 1.3.1.106). Catalysed by precorrin-6A/cobalt-precorrin-6A reductase: T479_13900.
Step 10: Cobalt-dihydro-precorrin 6 => Cobalt-precorrin 7. Cobalt-dihydro-precorrin 6 + S-Adenosyl-L-methionine <=> Cobalt-precorrin 7 + S-Adenosyl-L-homocysteine + CO2 (R07774, EC 2.1.1.196). Catalysed by precorrin-6B C5,15-methyltransferase / cobalt-precorrin-6B C5,C15-methyltransferase: T479_13885.
Step 11: Cobalt-precorrin 7 => Cobalt-precorrin 8. Cobalt-precorrin 7 + S-Adenosyl-L-methionine <=> Cobalt-precorrin 8 + S-Adenosyl-L-homocysteine (R07775, EC 2.1.1.289). Catalysed by precorrin-6B C5,15-methyltransferase / cobalt-precorrin-6B C5,C15-methyltransferase: T479_13885.
Step 12: Cobalt-precorrin 8 <=> Cobyrinate (R05814, EC 5.4.99.60). Catalysed by precorrin-8X/cobalt-precorrin-8 methylmutase: T479_13895.
Step 13: Cobyrinate => Cob(II)yrinate a,c diamide. Cobyrinate + 2 L-Glutamine + 2 ATP + 2 H2O <=> Cob(II)yrinate a,c diamide + 2 L-Glutamate + 2 ADP + 2 Orthophosphate (R05815, EC 6.3.5.11). Catalysed by cobyrinic acid a,c-diamide synthase: T479_13865.

Reaction sequence 15:
Step 1: L-Glutamate => L-Glutamyl-tRNA(Glu). tRNA(Glu) + L-Glutamate + ATP <=> L-Glutamyl-tRNA(Glu) + Diphosphate + AMP (R05578, EC 6.1.1.24). Catalysed by nondiscriminating glutamyl-tRNA synthetase: T479_23060.
Step 2: L-Glutamyl-tRNA(Glu) => (S)-4-Amino-5-oxopentanoate. Reaction R04109 (T479_16530), as in step 1 of reaction sequence 3.
Step 3: (S)-4-Amino-5-oxopentanoate => 5-Aminolevulinate. Reaction R02272 (T479_05870, T479_10900, T479_16505, T479_20290), as in step 2 of reaction sequence 3.
Step 4: 5-Aminolevulinate => Porphobilinogen. Reaction R00036 (T479_16510), as in step 3 of reaction sequence 3.
Step 5: Porphobilinogen => Hydroxymethylbilane. Reaction R00084 (T479_16520), as in step 4 of reaction sequence 3.
Step 6: Hydroxymethylbilane => Uroporphyrinogen III. Reaction R03165 (T479_16515), as in step 5 of reaction sequence 3.
Step 7: Uroporphyrinogen III => Coproporphyrinogen III. Reaction R03197 (hemE), as in step 6 of reaction sequence 3.
Step 8: Coproporphyrinogen III => Protoporphyrinogen IX. Coproporphyrinogen III + 2 S-Adenosyl-L-methionine <=> Protoporphyrinogen IX + 2 CO2 + 2 L-Methionine + 2 5'-Deoxyadenosine (R06895, EC 1.3.98.3). Catalysed by oxygen-independent coproporphyrinogen III oxidase: T479_15360, T479_19690.

The pathway described above: Biosynthesis of cofactors - Lysinibacillus varians
KEGG pathway lgy01240
Class: Pathway map
